Reactions with no subsystem in an organism or community that the file does not name
Subsystem of MYb174 (Mvgnu/glyclact), a genome-scale metabolic model of an organism or community that the file does not name. It holds 13 reactions and 13 genes.

- Decanoyl-CoA (n-C10:0CoA) + NAD+ → Trans-Dec-2-enoyl-CoA + H+ + NADH in the cytosol. Acyl-CoA dehydrogenase (decanoyl-CoA) (EC 1.3.99.3), encoded by ELFHFFJB_03397.
- Dodecanoyl-CoA (n-C12:0CoA) + NAD+ → Trans-Dodec-2-enoyl-CoA + H+ + NADH in the cytosol. Acyl-CoA dehydrogenase (dodecanoyl-CoA), encoded by ELFHFFJB_03397.
- 3'-Phosphoadenylylselenate + Reduced thioredoxin → 2 H+ + Adenosine 3',5'-bisphosphate + Selenite + Oxidized thioredoxin in the cytosol. Phosphoadenylyl selenate reductase  thioredoxin, encoded by ELFHFFJB_03010.
- Ethanol + Pyrroloquinoline-quinone → Acetaldehyde + Reduced pyrroloquinoline-quinone in the periplasm. Alcohol dehydrogenase  forward rxn  ethanol   acetaldehyde, no gene assigned.
- AMP + H2O → IMP + Ammonia in the cytosol. AMP deaminase, encoded by ELFHFFJB_00113.
- L-Arginine + H2O → L-Citrulline + H+ + Ammonia in the cytosol. Arginine deiminase, no gene assigned.
- Flavodoxin (oxidized) - obsolete + H+ + NADPH → Flavodoxin (reduced) - obsolete + NADP+ in the cytosol. Flavodoxin reductase (NADPH) (EC 1.19.1.1), encoded by ELFHFFJB_02784 or (ELFHFFJB_02496 and ELFHFFJB_03256) or (ELFHFFJB_02784 and ELFHFFJB_03256).
- Fumarate + H+ + NADH → NAD+ + Succinate in the cytosol. Fumarate reductase NADH, encoded by ELFHFFJB_02920.
- Glutaredoxin (oxidized) + 2 Reduced glutathione → Glutaredoxin (reduced) + Oxidized glutathione in the cytosol. Glutaredoxin reductase (EC 1.8.4.2), encoded by ELFHFFJB_00899 or ELFHFFJB_03214 or ELFHFFJB_03861 or ELFHFFJB_04231.
- Hydrogen peroxide + H+ + NADH → 2 H2O + NAD+ in the cytosol. NADH peroxidase (EC 1.11.1.1), encoded by ELFHFFJB_02849 and ELFHFFJB_02850.
- O2 + L-Phenylalanine → CO2 + H2O + 2 Phenylacetamide in the cytosol. L-phenylalanine oxidoreductase (decarboxylating), no gene assigned.
- H2O + Phosphonate → Hydrogen + Phosphate in the periplasm. Phosphonate hydrogenase (periplasm), no gene assigned.
- 0.000223 10-Formyltetrahydrofolate + 0.513689 L-Alanine + 0.000223 S-Adenosyl-L-methionine + 0.295792 L-Arginine + 0.241055 L-Asparagine + 0.241055 L-Aspartate + 54.1248 ATP + 0.005205 Calcium + 0.005205 Chloride + 0.000576 CoA + 0.0001 Co2+ + 0.133508 CTP + 0.000709 Copper + 0.09158 L-Cysteine + 0.026166 DATP + 0.027017 DCTP + 0.027017 DGTP + 0.026166 DTTP + 0.000223 FAD + 0.006715 Fe2+ + 0.007808 Iron (Fe3+) + 0.26316 L-Glutamine + 0.26316 L-Glutamate + 0.612638 Glycine + 0.215096 GTP + 48.6015 H2O + 0.094738 L-Histidine + 0.290529 L-Isoleucine + 0.195193 Potassium + 0.450531 L-Leucine + 0.343161 L-Lysine + 0.153686 L-Methionine + 0.008675 Magnesium + 0.000223 5,10-Methylenetetrahydrofolate + 0.000691 Manganese + 0.0001 Menaquinol 8 + 0.001831 NAD+ + 0.000447 NADP+ + 0.185265 L-Phenylalanine + 0.221055 L-Proline + 0.000223 Pyridoxal 5'-phosphate + 0.000223 Riboflavin C17H20N4O6 + 0.215792 L-Serine + 0.004338 Sulfate + 0.000223 5,6,7,8-Tetrahydrofolate + 0.000223 Thiamine diphosphate + 0.253687 L-Threonine + 0.056843 L-Tryptophan + 0.137896 L-Tyrosine + 0.1 Undecaprenyl-diphospho-N-acetylmuramoyl-(N-acetylglucosamine)-L-ala-D-glu-meso-2,6-diaminopimeloyl-D-ala-D-ala + 0.144104 UTP + 0.423162 L-Valine + 0.000341 Zinc → 53.95 ADP + 53.95 H+ + 53.9457 Phosphate + 0.773903 Diphosphate in the cytosol. Biomass reaction, no gene assigned.